Model Exported from COBRA Toolbox (emilpaulitz/PCM): SLIME pseudo reaction (part 2 of 2)
Organism: Arabidopsis thaliana
210 reactions.

113. SLIME reaction
   [GL0301] TG(16:1(7Z)/16:1(7Z)/16:1(7Z)) [plastoglobuli] -> 3 FA 16:1(7Z) chain [chloroplast] + TG backbone [chloroplast]

114. SLIME reaction
   [GL0301] TG(16:0/16:0/16:3(7Z,10Z,13Z)) [plastoglobuli] -> 2 FA 16:0 chain [chloroplast] + FA 16:3(7Z,10Z,13Z) chain [chloroplast] + TG backbone [chloroplast]

115. SLIME reaction
   [GL0301] TG(16:2(7Z,10Z)/16:2(7Z,10Z)/16:0) [plastoglobuli] -> FA 16:0 chain [chloroplast] + 2 FA 16:2(7Z,10Z) chain [chloroplast] + TG backbone [chloroplast]

116. SLIME reaction
   [GL0301] TG(16:1(7Z)_16:1(7Z)_16:2(7Z,10Z)) [plastoglobuli] -> 2 FA 16:1(7Z) chain [chloroplast] + FA 16:2(7Z,10Z) chain [chloroplast] + TG backbone [chloroplast]

117. SLIME reaction
   [GL0301] TG(16:1(7Z)/16:0/16:3(7Z,10Z,13Z)) [plastoglobuli] -> FA 16:0 chain [chloroplast] + FA 16:1(7Z) chain [chloroplast] + FA 16:3(7Z,10Z,13Z) chain [chloroplast] + TG backbone [chloroplast]

118. SLIME reaction
   [GL0301] TG(16:2(7Z,10Z)/16:3(7Z,10Z,13Z)/16:0) [plastoglobuli] -> FA 16:0 chain [chloroplast] + FA 16:2(7Z,10Z) chain [chloroplast] + FA 16:3(7Z,10Z,13Z) chain [chloroplast] + TG backbone [chloroplast]

119. SLIME reaction
   [GL0301] TG(16:1(7Z)_16:2(7Z,10Z)_16:2(7Z,10Z)) [plastoglobuli] -> FA 16:1(7Z) chain [chloroplast] + 2 FA 16:2(7Z,10Z) chain [chloroplast] + TG backbone [chloroplast]

120. SLIME reaction
   [GL0301] TG(16:1(7Z)/16:1(7Z)/16:3(7Z,10Z,13Z)) [plastoglobuli] -> 2 FA 16:1(7Z) chain [chloroplast] + FA 16:3(7Z,10Z,13Z) chain [chloroplast] + TG backbone [chloroplast]

121. SLIME reaction
   [GL0301] TG(16:1(7Z)_16:2(7Z,10Z)_16:3(7Z,10Z,13Z)) [plastoglobuli] -> FA 16:1(7Z) chain [chloroplast] + FA 16:2(7Z,10Z) chain [chloroplast] + FA 16:3(7Z,10Z,13Z) chain [chloroplast] + TG backbone [chloroplast]

122. SLIME reaction
   [GL0301] TG(16:2(7Z,10Z)/16:2(7Z,10Z)/16:2(7Z,10Z)) [plastoglobuli] -> 3 FA 16:2(7Z,10Z) chain [chloroplast] + TG backbone [chloroplast]

123. SLIME reaction
   [GL0301] TG(16:2(7Z,10Z)_16:2(7Z,10Z)_16:3(7Z,10Z,13Z)) [plastoglobuli] -> 2 FA 16:2(7Z,10Z) chain [chloroplast] + FA 16:3(7Z,10Z,13Z) chain [chloroplast] + TG backbone [chloroplast]

124. SLIME reaction
   [GL0301] TG(16:2(7Z,10Z)/16:3(7Z,10Z,13Z)/16:3(7Z,10Z,13Z)) [plastoglobuli] -> FA 16:2(7Z,10Z) chain [chloroplast] + 2 FA 16:3(7Z,10Z,13Z) chain [chloroplast] + TG backbone [chloroplast]

125. SLIME reaction
   [GL0301] TG(16:0/16:0/18:0) [plastoglobuli] -> 2 FA 16:0 chain [chloroplast] + FA 18:0 chain [chloroplast] + TG backbone [chloroplast]

126. SLIME reaction
   [GL0301] TG(16:0_16:0_18:1(9Z)) [plastoglobuli] -> 2 FA 16:0 chain [chloroplast] + FA 18:1(9Z) chain [chloroplast] + TG backbone [chloroplast]

127. SLIME reaction
   [GL0301] TG(16:1(7Z)/16:0/18:0) [plastoglobuli] -> FA 16:0 chain [chloroplast] + FA 16:1(7Z) chain [chloroplast] + FA 18:0 chain [chloroplast] + TG backbone [chloroplast]

128. SLIME reaction
   [GL0301] TG(16:0_16:1(7Z)_18:1(9Z)) [plastoglobuli] -> FA 16:0 chain [chloroplast] + FA 16:1(7Z) chain [chloroplast] + FA 18:1(9Z) chain [chloroplast] + TG backbone [chloroplast]

129. SLIME reaction
   [GL0301] TG(16:1(7Z)/16:1(7Z)/18:0) [plastoglobuli] -> 2 FA 16:1(7Z) chain [chloroplast] + FA 18:0 chain [chloroplast] + TG backbone [chloroplast]

130. SLIME reaction
   [GL0301] TG(16:0/16:0/18:2(9Z,12Z)) [plastoglobuli] -> 2 FA 16:0 chain [chloroplast] + FA 18:2(9Z,12Z) chain [chloroplast] + TG backbone [chloroplast]

131. SLIME reaction
   [GL0301] TG(16:0_16:0_18:3(9Z,12Z,15Z)) [plastoglobuli] -> 2 FA 16:0 chain [chloroplast] + FA 18:3(9Z,12Z,15Z) chain [chloroplast] + TG backbone [chloroplast]

132. SLIME reaction
   [GL0301] TG(16:0_16:2(7Z,10Z)_18:1(9Z)) [plastoglobuli] -> FA 16:0 chain [chloroplast] + FA 16:2(7Z,10Z) chain [chloroplast] + FA 18:1(9Z) chain [chloroplast] + TG backbone [chloroplast]

133. SLIME reaction
   [GL0301] TG(16:0_16:1(7Z)_18:2(9Z,12Z)) [plastoglobuli] -> FA 16:0 chain [chloroplast] + FA 16:1(7Z) chain [chloroplast] + FA 18:2(9Z,12Z) chain [chloroplast] + TG backbone [chloroplast]

134. SLIME reaction
   [GL0301] TG(16:1(7Z)_16:1(7Z)_18:1(9Z)) [plastoglobuli] -> 2 FA 16:1(7Z) chain [chloroplast] + FA 18:1(9Z) chain [chloroplast] + TG backbone [chloroplast]

135. SLIME reaction
   [GL0301] TG(16:1(7Z)/16:2(7Z,10Z)/18:0) [plastoglobuli] -> FA 16:1(7Z) chain [chloroplast] + FA 16:2(7Z,10Z) chain [chloroplast] + FA 18:0 chain [chloroplast] + TG backbone [chloroplast]

136. SLIME reaction
   [GL0301] TG(18:2(9Z,12Z)/16:2(7Z,10Z)/16:0) [plastoglobuli] -> FA 16:0 chain [chloroplast] + FA 16:2(7Z,10Z) chain [chloroplast] + FA 18:2(9Z,12Z) chain [chloroplast] + TG backbone [chloroplast]

137. SLIME reaction
   [GL0301] TG(16:0_16:1(7Z)_18:3(9Z,12Z,15Z)) [plastoglobuli] -> FA 16:0 chain [chloroplast] + FA 16:1(7Z) chain [chloroplast] + FA 18:3(9Z,12Z,15Z) chain [chloroplast] + TG backbone [chloroplast]

138. SLIME reaction
   [GL0301] TG(16:1(7Z)_16:2(7Z,10Z)_18:1(9Z)) [plastoglobuli] -> FA 16:1(7Z) chain [chloroplast] + FA 16:2(7Z,10Z) chain [chloroplast] + FA 18:1(9Z) chain [chloroplast] + TG backbone [chloroplast]

139. SLIME reaction
   [GL0301] TG(16:1(7Z)_16:1(7Z)_18:2(9Z,12Z)) [plastoglobuli] -> 2 FA 16:1(7Z) chain [chloroplast] + FA 18:2(9Z,12Z) chain [chloroplast] + TG backbone [chloroplast]

140. SLIME reaction
   [GL0301] TG(18:1(9Z)/16:0/16:3(7Z,10Z,13Z)) [plastoglobuli] -> FA 16:0 chain [chloroplast] + FA 16:3(7Z,10Z,13Z) chain [chloroplast] + FA 18:1(9Z) chain [chloroplast] + TG backbone [chloroplast]

141. SLIME reaction
   [GL0301] TG(16:2(7Z,10Z)/16:2(7Z,10Z)/18:0) [plastoglobuli] -> 2 FA 16:2(7Z,10Z) chain [chloroplast] + FA 18:0 chain [chloroplast] + TG backbone [chloroplast]

142. SLIME reaction
   [GL0301] TG(18:2(9Z,12Z)/16:3(7Z,10Z,13Z)/16:0) [plastoglobuli] -> FA 16:0 chain [chloroplast] + FA 16:3(7Z,10Z,13Z) chain [chloroplast] + FA 18:2(9Z,12Z) chain [chloroplast] + TG backbone [chloroplast]

143. SLIME reaction
   [GL0301] TG(16:0_16:2(7Z,10Z)_18:3(9Z,12Z,15Z)) [plastoglobuli] -> FA 16:0 chain [chloroplast] + FA 16:2(7Z,10Z) chain [chloroplast] + FA 18:3(9Z,12Z,15Z) chain [chloroplast] + TG backbone [chloroplast]

144. SLIME reaction
   [GL0301] TG(16:1(7Z)_16:2(7Z,10Z)_18:2(9Z,12Z)) [plastoglobuli] -> FA 16:1(7Z) chain [chloroplast] + FA 16:2(7Z,10Z) chain [chloroplast] + FA 18:2(9Z,12Z) chain [chloroplast] + TG backbone [chloroplast]

145. SLIME reaction
   [GL0301] TG(16:2(7Z,10Z)_16:2(7Z,10Z)_18:1(9Z)) [plastoglobuli] -> 2 FA 16:2(7Z,10Z) chain [chloroplast] + FA 18:1(9Z) chain [chloroplast] + TG backbone [chloroplast]

146. SLIME reaction
   [GL0301] TG(18:1(9Z)/16:1(7Z)/16:3(7Z,10Z,13Z)) [plastoglobuli] -> FA 16:1(7Z) chain [chloroplast] + FA 16:3(7Z,10Z,13Z) chain [chloroplast] + FA 18:1(9Z) chain [chloroplast] + TG backbone [chloroplast]

147. SLIME reaction
   [GL0301] TG(16:2(7Z,10Z)/16:3(7Z,10Z,13Z)/18:0) [plastoglobuli] -> FA 16:2(7Z,10Z) chain [chloroplast] + FA 16:3(7Z,10Z,13Z) chain [chloroplast] + FA 18:0 chain [chloroplast] + TG backbone [chloroplast]

148. SLIME reaction
   [GL0301] TG(16:1(7Z)/16:1(7Z)/18:3(9Z,12Z,15Z)) [plastoglobuli] -> 2 FA 16:1(7Z) chain [chloroplast] + FA 18:3(9Z,12Z,15Z) chain [chloroplast] + TG backbone [chloroplast]

149. SLIME reaction
   [GL0301] TG(16:0_16:3(7Z,10Z,13Z)_18:3(9Z,12Z,15Z)) [plastoglobuli] -> FA 16:0 chain [chloroplast] + FA 16:3(7Z,10Z,13Z) chain [chloroplast] + FA 18:3(9Z,12Z,15Z) chain [chloroplast] + TG backbone [chloroplast]

150. SLIME reaction
   [GL0301] TG(16:1(7Z)_16:3(7Z,10Z,13Z)_18:2(9Z,12Z)) [plastoglobuli] -> FA 16:1(7Z) chain [chloroplast] + FA 16:3(7Z,10Z,13Z) chain [chloroplast] + FA 18:2(9Z,12Z) chain [chloroplast] + TG backbone [chloroplast]

151. SLIME reaction
   [GL0301] TG(16:1(7Z)_16:2(7Z,10Z)_18:3(9Z,12Z,15Z)) [plastoglobuli] -> FA 16:1(7Z) chain [chloroplast] + FA 16:2(7Z,10Z) chain [chloroplast] + FA 18:3(9Z,12Z,15Z) chain [chloroplast] + TG backbone [chloroplast]

152. SLIME reaction
   [GL0301] TG(16:2(7Z,10Z)_16:2(7Z,10Z)_18:2(9Z,12Z)) [plastoglobuli] -> 2 FA 16:2(7Z,10Z) chain [chloroplast] + FA 18:2(9Z,12Z) chain [chloroplast] + TG backbone [chloroplast]

153. SLIME reaction
   [GL0301] TG(16:2(7Z,10Z)_16:3(7Z,10Z,13Z)_18:1(9Z)) [plastoglobuli] -> FA 16:2(7Z,10Z) chain [chloroplast] + FA 16:3(7Z,10Z,13Z) chain [chloroplast] + FA 18:1(9Z) chain [chloroplast] + TG backbone [chloroplast]

154. SLIME reaction
   [GL0301] TG(18:3(9Z,12Z,15Z)/16:3(7Z,10Z,13Z)/16:1(7Z)) [plastoglobuli] -> FA 16:1(7Z) chain [chloroplast] + FA 16:3(7Z,10Z,13Z) chain [chloroplast] + FA 18:3(9Z,12Z,15Z) chain [chloroplast] + TG backbone [chloroplast]

155. SLIME reaction
   [GL0301] TG(16:2(7Z,10Z)_16:3(7Z,10Z,13Z)_18:2(9Z,12Z)) [plastoglobuli] -> FA 16:2(7Z,10Z) chain [chloroplast] + FA 16:3(7Z,10Z,13Z) chain [chloroplast] + FA 18:2(9Z,12Z) chain [chloroplast] + TG backbone [chloroplast]

156. SLIME reaction
   [GL0301] TG(16:2(7Z,10Z)_16:2(7Z,10Z)_18:3(9Z,12Z,15Z)) [plastoglobuli] -> 2 FA 16:2(7Z,10Z) chain [chloroplast] + FA 18:3(9Z,12Z,15Z) chain [chloroplast] + TG backbone [chloroplast]

157. SLIME reaction
   [GL0301] TG(16:2(7Z,10Z)_16:3(7Z,10Z,13Z)_18:3(9Z,12Z,15Z)) [plastoglobuli] -> FA 16:2(7Z,10Z) chain [chloroplast] + FA 16:3(7Z,10Z,13Z) chain [chloroplast] + FA 18:3(9Z,12Z,15Z) chain [chloroplast] + TG backbone [chloroplast]

158. SLIME reaction
   [GL0301] TG(18:2(9Z,12Z)/16:3(7Z,10Z,13Z)/16:3(7Z,10Z,13Z)) [plastoglobuli] -> 2 FA 16:3(7Z,10Z,13Z) chain [chloroplast] + FA 18:2(9Z,12Z) chain [chloroplast] + TG backbone [chloroplast]

159. SLIME reaction
   [GL0301] TG(18:3(9Z,12Z,15Z)/16:3(7Z,10Z,13Z)/16:3(7Z,10Z,13Z)) [plastoglobuli] -> 2 FA 16:3(7Z,10Z,13Z) chain [chloroplast] + FA 18:3(9Z,12Z,15Z) chain [chloroplast] + TG backbone [chloroplast]

160. SLIME reaction
   [GL0301] TG(18:1(9Z)/16:0/18:0) [plastoglobuli] -> FA 16:0 chain [chloroplast] + FA 18:0 chain [chloroplast] + FA 18:1(9Z) chain [chloroplast] + TG backbone [chloroplast]

161. SLIME reaction
   [GL0301] TG(18:1(9Z)/16:1(7Z)/18:0) [plastoglobuli] -> FA 16:1(7Z) chain [chloroplast] + FA 18:0 chain [chloroplast] + FA 18:1(9Z) chain [chloroplast] + TG backbone [chloroplast]

162. SLIME reaction
   [GL0301] TG(18:1(9Z)/16:0/18:1(9Z)) [plastoglobuli] -> FA 16:0 chain [chloroplast] + 2 FA 18:1(9Z) chain [chloroplast] + TG backbone [chloroplast]

163. SLIME reaction
   [GL0301] TG(16:0_18:1(9Z)_18:2(9Z,12Z)) [plastoglobuli] -> FA 16:0 chain [chloroplast] + FA 18:1(9Z) chain [chloroplast] + FA 18:2(9Z,12Z) chain [chloroplast] + TG backbone [chloroplast]

164. SLIME reaction
   [GL0301] TG(16:0/18:3(9Z,12Z,15Z)/18:0) [plastoglobuli] -> FA 16:0 chain [chloroplast] + FA 18:0 chain [chloroplast] + FA 18:3(9Z,12Z,15Z) chain [chloroplast] + TG backbone [chloroplast]

165. SLIME reaction
   [GL0301] TG(18:1(9Z)/16:2(7Z,10Z)/18:0) [plastoglobuli] -> FA 16:2(7Z,10Z) chain [chloroplast] + FA 18:0 chain [chloroplast] + FA 18:1(9Z) chain [chloroplast] + TG backbone [chloroplast]

166. SLIME reaction
   [GL0301] TG(18:2(9Z,12Z)/16:1(7Z)/18:0) [plastoglobuli] -> FA 16:1(7Z) chain [chloroplast] + FA 18:0 chain [chloroplast] + FA 18:2(9Z,12Z) chain [chloroplast] + TG backbone [chloroplast]

167. SLIME reaction
   [GL0301] TG(18:1(9Z)/16:1(7Z)/18:1(9Z)) [plastoglobuli] -> FA 16:1(7Z) chain [chloroplast] + 2 FA 18:1(9Z) chain [chloroplast] + TG backbone [chloroplast]

168. SLIME reaction
   [GL0301] TG(18:2(9Z,12Z)/18:2(9Z,12Z)/16:0) [plastoglobuli] -> FA 16:0 chain [chloroplast] + 2 FA 18:2(9Z,12Z) chain [chloroplast] + TG backbone [chloroplast]

169. SLIME reaction
   [GL0301] TG(16:1(7Z)_18:1(9Z)_18:2(9Z,12Z)) [plastoglobuli] -> FA 16:1(7Z) chain [chloroplast] + FA 18:1(9Z) chain [chloroplast] + FA 18:2(9Z,12Z) chain [chloroplast] + TG backbone [chloroplast]

170. SLIME reaction
   [GL0301] TG(18:2(9Z,12Z)/16:2(7Z,10Z)/18:0) [plastoglobuli] -> FA 16:2(7Z,10Z) chain [chloroplast] + FA 18:0 chain [chloroplast] + FA 18:2(9Z,12Z) chain [chloroplast] + TG backbone [chloroplast]

171. SLIME reaction
   [GL0301] TG(16:0_18:1(9Z)_18:3(9Z,12Z,15Z)) [plastoglobuli] -> FA 16:0 chain [chloroplast] + FA 18:1(9Z) chain [chloroplast] + FA 18:3(9Z,12Z,15Z) chain [chloroplast] + TG backbone [chloroplast]

172. SLIME reaction
   [GL0301] TG(18:1(9Z)/16:2(7Z,10Z)/18:1(9Z)) [plastoglobuli] -> FA 16:2(7Z,10Z) chain [chloroplast] + 2 FA 18:1(9Z) chain [chloroplast] + TG backbone [chloroplast]

173. SLIME reaction
   [GL0301] TG(16:0_18:2(9Z,12Z)_18:3(9Z,12Z,15Z)) [plastoglobuli] -> FA 16:0 chain [chloroplast] + FA 18:2(9Z,12Z) chain [chloroplast] + FA 18:3(9Z,12Z,15Z) chain [chloroplast] + TG backbone [chloroplast]

174. SLIME reaction
   [GL0301] TG(16:1(7Z)_18:2(9Z,12Z)_18:2(9Z,12Z)) [plastoglobuli] -> FA 16:1(7Z) chain [chloroplast] + 2 FA 18:2(9Z,12Z) chain [chloroplast] + TG backbone [chloroplast]

175. SLIME reaction
   [GL0301] TG(16:2(7Z,10Z)_18:1(9Z)_18:2(9Z,12Z)) [plastoglobuli] -> FA 16:2(7Z,10Z) chain [chloroplast] + FA 18:1(9Z) chain [chloroplast] + FA 18:2(9Z,12Z) chain [chloroplast] + TG backbone [chloroplast]

176. SLIME reaction
   [GL0301] TG(18:2(9Z,12Z)/16:3(7Z,10Z,13Z)/18:0) [plastoglobuli] -> FA 16:3(7Z,10Z,13Z) chain [chloroplast] + FA 18:0 chain [chloroplast] + FA 18:2(9Z,12Z) chain [chloroplast] + TG backbone [chloroplast]

177. SLIME reaction
   [GL0301] TG(18:3(9Z,12Z,15Z)/16:2(7Z,10Z)/18:0) [plastoglobuli] -> FA 16:2(7Z,10Z) chain [chloroplast] + FA 18:0 chain [chloroplast] + FA 18:3(9Z,12Z,15Z) chain [chloroplast] + TG backbone [chloroplast]

178. SLIME reaction
   [GL0301] TG(18:1(9Z)/16:1(7Z)/18:3(9Z,12Z,15Z)) [plastoglobuli] -> FA 16:1(7Z) chain [chloroplast] + FA 18:1(9Z) chain [chloroplast] + FA 18:3(9Z,12Z,15Z) chain [chloroplast] + TG backbone [chloroplast]

179. SLIME reaction
   [GL0301] TG(16:0_18:3(9Z,12Z,15Z)_18:3(9Z,12Z,15Z)) [plastoglobuli] -> FA 16:0 chain [chloroplast] + 2 FA 18:3(9Z,12Z,15Z) chain [chloroplast] + TG backbone [chloroplast]

180. SLIME reaction
   [GL0301] TG(16:1(7Z)_18:2(9Z,12Z)_18:3(9Z,12Z,15Z)) [plastoglobuli] -> FA 16:1(7Z) chain [chloroplast] + FA 18:2(9Z,12Z) chain [chloroplast] + FA 18:3(9Z,12Z,15Z) chain [chloroplast] + TG backbone [chloroplast]

181. SLIME reaction
   [GL0301] TG(16:2(7Z,10Z)_18:2(9Z,12Z)_18:2(9Z,12Z)) [plastoglobuli] -> FA 16:2(7Z,10Z) chain [chloroplast] + 2 FA 18:2(9Z,12Z) chain [chloroplast] + TG backbone [chloroplast]

182. SLIME reaction
   [GL0301] TG(16:3(7Z,10Z,13Z)_18:1(9Z)_18:2(9Z,12Z)) [plastoglobuli] -> FA 16:3(7Z,10Z,13Z) chain [chloroplast] + FA 18:1(9Z) chain [chloroplast] + FA 18:2(9Z,12Z) chain [chloroplast] + TG backbone [chloroplast]

183. SLIME reaction
   [GL0301] TG(18:3(9Z,12Z,15Z)/16:3(7Z,10Z,13Z)/18:0) [plastoglobuli] -> FA 16:3(7Z,10Z,13Z) chain [chloroplast] + FA 18:0 chain [chloroplast] + FA 18:3(9Z,12Z,15Z) chain [chloroplast] + TG backbone [chloroplast]

184. SLIME reaction
   [GL0301] TG(16:2(7Z,10Z)_18:1(9Z)_18:3(9Z,12Z,15Z)) [plastoglobuli] -> FA 16:2(7Z,10Z) chain [chloroplast] + FA 18:1(9Z) chain [chloroplast] + FA 18:3(9Z,12Z,15Z) chain [chloroplast] + TG backbone [chloroplast]

185. SLIME reaction
   [GL0301] TG(18:3(9Z,12Z,15Z)/18:3(9Z,12Z,15Z)/16:1(7Z)) [plastoglobuli] -> FA 16:1(7Z) chain [chloroplast] + 2 FA 18:3(9Z,12Z,15Z) chain [chloroplast] + TG backbone [chloroplast]

186. SLIME reaction
   [GL0301] TG(16:2(7Z,10Z)_18:2(9Z,12Z)_18:3(9Z,12Z,15Z)) [plastoglobuli] -> FA 16:2(7Z,10Z) chain [chloroplast] + FA 18:2(9Z,12Z) chain [chloroplast] + FA 18:3(9Z,12Z,15Z) chain [chloroplast] + TG backbone [chloroplast]

187. SLIME reaction
   [GL0301] TG(16:3(7Z,10Z,13Z)_18:2(9Z,12Z)_18:2(9Z,12Z)) [plastoglobuli] -> FA 16:3(7Z,10Z,13Z) chain [chloroplast] + 2 FA 18:2(9Z,12Z) chain [chloroplast] + TG backbone [chloroplast]

188. SLIME reaction
   [GL0301] TG(18:3(9Z,12Z,15Z)/16:3(7Z,10Z,13Z)/18:1(9Z)) [plastoglobuli] -> FA 16:3(7Z,10Z,13Z) chain [chloroplast] + FA 18:1(9Z) chain [chloroplast] + FA 18:3(9Z,12Z,15Z) chain [chloroplast] + TG backbone [chloroplast]

189. SLIME reaction
   [GL0301] TG(16:2(7Z,10Z)_18:3(9Z,12Z,15Z)_18:3(9Z,12Z,15Z)) [plastoglobuli] -> FA 16:2(7Z,10Z) chain [chloroplast] + 2 FA 18:3(9Z,12Z,15Z) chain [chloroplast] + TG backbone [chloroplast]

190. SLIME reaction
   [GL0301] TG(16:3(7Z,10Z,13Z)_18:2(9Z,12Z)_18:3(9Z,12Z,15Z)) [plastoglobuli] -> FA 16:3(7Z,10Z,13Z) chain [chloroplast] + FA 18:2(9Z,12Z) chain [chloroplast] + FA 18:3(9Z,12Z,15Z) chain [chloroplast] + TG backbone [chloroplast]

191. SLIME reaction
   [GL0301] TG(16:3(7Z,10Z,13Z)_18:3(9Z,12Z,15Z)_18:3(9Z,12Z,15Z)) [plastoglobuli] -> FA 16:3(7Z,10Z,13Z) chain [chloroplast] + 2 FA 18:3(9Z,12Z,15Z) chain [chloroplast] + TG backbone [chloroplast]

192. SLIME reaction
   [GL0301] TG(18:1(9Z)/18:2(9Z,12Z)/18:0) [plastoglobuli] -> FA 18:0 chain [chloroplast] + FA 18:1(9Z) chain [chloroplast] + FA 18:2(9Z,12Z) chain [chloroplast] + TG backbone [chloroplast]

193. SLIME reaction
   [GL0301] TG(18:2(9Z,12Z)/18:2(9Z,12Z)/18:0) [plastoglobuli] -> FA 18:0 chain [chloroplast] + 2 FA 18:2(9Z,12Z) chain [chloroplast] + TG backbone [chloroplast]

194. SLIME reaction
   [GL0301] TG(18:1(9Z)/18:2(9Z,12Z)/18:1(9Z)) [plastoglobuli] -> 2 FA 18:1(9Z) chain [chloroplast] + FA 18:2(9Z,12Z) chain [chloroplast] + TG backbone [chloroplast]

195. SLIME reaction
   [GL0301] TG(18:2(9Z,12Z)/18:3(9Z,12Z,15Z)/18:0) [plastoglobuli] -> FA 18:0 chain [chloroplast] + FA 18:2(9Z,12Z) chain [chloroplast] + FA 18:3(9Z,12Z,15Z) chain [chloroplast] + TG backbone [chloroplast]

196. SLIME reaction
   [GL0301] TG(18:1(9Z)_18:2(9Z,12Z)_18:2(9Z,12Z)) [plastoglobuli] -> FA 18:1(9Z) chain [chloroplast] + 2 FA 18:2(9Z,12Z) chain [chloroplast] + TG backbone [chloroplast]

197. SLIME reaction
   [GL0301] TG(18:3(9Z,12Z,15Z)/18:3(9Z,12Z,15Z)/18:0) [plastoglobuli] -> FA 18:0 chain [chloroplast] + 2 FA 18:3(9Z,12Z,15Z) chain [chloroplast] + TG backbone [chloroplast]

198. SLIME reaction
   [GL0301] TG(18:1(9Z)_18:2(9Z,12Z)_18:3(9Z,12Z,15Z)) [plastoglobuli] -> FA 18:1(9Z) chain [chloroplast] + FA 18:2(9Z,12Z) chain [chloroplast] + FA 18:3(9Z,12Z,15Z) chain [chloroplast] + TG backbone [chloroplast]

199. SLIME reaction
   [GL0301] TG(18:2(9Z,12Z)/18:2(9Z,12Z)/18:2(9Z,12Z)) [plastoglobuli] -> 3 FA 18:2(9Z,12Z) chain [chloroplast] + TG backbone [chloroplast]

200. SLIME reaction
   [GL0301] TG(18:3(9Z,12Z,15Z)/18:3(9Z,12Z,15Z)/18:1(9Z)) [plastoglobuli] -> FA 18:1(9Z) chain [chloroplast] + 2 FA 18:3(9Z,12Z,15Z) chain [chloroplast] + TG backbone [chloroplast]

201. SLIME reaction
   [GL0301] TG(18:2(9Z,12Z)_18:2(9Z,12Z)_18:3(9Z,12Z,15Z)) [plastoglobuli] -> 2 FA 18:2(9Z,12Z) chain [chloroplast] + FA 18:3(9Z,12Z,15Z) chain [chloroplast] + TG backbone [chloroplast]

202. SLIME reaction
   [GL0301] TG(18:2(9Z,12Z)_18:3(9Z,12Z,15Z)_18:3(9Z,12Z,15Z)) [plastoglobuli] -> FA 18:2(9Z,12Z) chain [chloroplast] + 2 FA 18:3(9Z,12Z,15Z) chain [chloroplast] + TG backbone [chloroplast]

203. SLIME reaction
   [GL0301] TG(18:3(9Z,12Z,15Z)/18:3(9Z,12Z,15Z)/18:3(9Z,12Z,15Z)) [plastoglobuli] -> 3 FA 18:3(9Z,12Z,15Z) chain [chloroplast] + TG backbone [chloroplast]

204. SLIME reaction
   [FA0101] FA 16:1(7Z) [chloroplastMembrane] -> FA 16:1(7Z) chain [chloroplast] + fatty acid backbone [chloroplast]

205. SLIME reaction
   [FA0101] FA 16:2(7Z,10Z) [chloroplastMembrane] -> FA 16:2(7Z,10Z) chain [chloroplast] + fatty acid backbone [chloroplast]

206. SLIME reaction
   [FA0101] FA 16:3(7Z,10Z,13Z) [chloroplastMembrane] -> FA 16:3(7Z,10Z,13Z) chain [chloroplast] + fatty acid backbone [chloroplast]

207. SLIME reaction
   [FA0101] FA 18:2(9Z,12Z) [chloroplastMembrane] -> FA 18:2(9Z,12Z) chain [chloroplast] + fatty acid backbone [chloroplast]

208. SLIME reaction
   [FA0101] FA 18:3(9Z,12Z,15Z) [chloroplastMembrane] -> FA 18:3(9Z,12Z,15Z) chain [chloroplast] + fatty acid backbone [chloroplast]

209. SLIME reaction
   [PR010401] Chlorophyll_a -> Chlorophyll backbone + Chlorophyll-a chain + Phytyl chain  (chloroplast)

210. SLIME reaction
   [PR010401] Chlorophyll_b -> Chlorophyll backbone + Chlorophyll-b chain + Phytyl chain  (chloroplast)